methylaspartate cycle in an organism or community that the file does not name
Subsystem of BPE_RA11 (Devlin-Moyer/macaw), a genome-scale metabolic model of an organism or community that the file does not name. It holds 9 reactions and 13 genes.

1. malate synthase A;malate synthase G (MALSYN-RXN), EC 2.3.3.9
   acetyl-CoA + glyoxylate + H2O → coenzyme A + (S)-malate + H+  (system)
   Genes: BP3680

2. malate dehydrogenase;malate dehydrogenase (NAD);malate dehydrogenase (NAD-linked) (MALATE-DEH-RXN), EC 1.1.1.37
   (S)-malate + NAD+ ⇌ NADH + oxaloacetate + H+  (system)
   Genes: BP2365

3. citrate synthase; (CITSYN-RXN), EC 2.3.3.16, 2.3.3.1
   acetyl-CoA + oxaloacetate + H2O → citrate + coenzyme A + H+  (system)
   Genes: BP2358

4. aconitase;citrate hydro-lyase (cis-aconitate-forming);aconitate hydratase;citrate dehydratase;Cytoplasmic aconitate hydratase (ACONITATEDEHYDR-RXN)
   citrate ⇌ cis-aconitate + H2O  (system)
   Genes: BP2014 or BP2021 or BP2369

5. aconitate hydratase;D-threo-isocitrate hydro-lyase (cis-aconitate-forming);aconitase (ACONITATEHYDR-RXN)
   cis-aconitate + H2O ⇌ D-threo-isocitrate  (system)
   Genes: BP2014 or BP2021

6. fumarase;fumarase B;fumarate hydratase;fumarase C;;fumarase A (FUMHYDR-RXN), EC 4.2.1.2
   (S)-malate ⇌ fumarate + H2O  (system)
   Genes: BP0248

7. 3-methylaspartase;methylaspartate ammonia-lyase (METHYLASPARTATE-AMMONIA-LYASE-RXN), EC 4.3.1.2
   (2S, 3S)-3-methylaspartate ⇌ ammonium + mesaconate  (system)
   Genes: BP0806 or BP3177

8. mesaconate:succinyl-CoA CoA transferase (RXN-12168)
   mesaconate + succinyl-CoA → 2-methylfumaryl-CoA + succinate  (system)
   Genes: BP1353 or BP3849
   Evidence: PMID 21252347

9. succinyl-CoA synthetase;succinyl-CoA synthetase (ADP-forming);succinyl-CoA ligase;succinate-CoA ligase;Succinyl-CoA ligase (SUCCCOASYN-RXN), EC 6.2.1.5
   ATP + coenzyme A + succinate ⇌ ADP + phosphate + succinyl-CoA  (system)
   Genes: BP2540 or BP2541

Genes: BP2358, BP2540, BP2541, BP2365, BP3680, BP1353, BP3849, BP0806, BP3177, BP2014, BP2021, BP0248, BP2369